1737424.0 (lanl/friendlyNets): Riboflavin metabolism
Organism: Blautia massiliensis (ex Durand et al. 2017)
9 reactions and 5 genes.
The model file names no subsystems; reactions are grouped by the subsystem or pathway that their identifiers have in BiGG, VMH, KEGG or MetaCyc, so a group may be only a fragment of its pathway.

reaction | equation | compartment | EC | gene rule | PMID
D-ribulose 5-phosphate formate-lyase (L-3,4-dihydroxybutan-2-one 4-phosphate-forming) | D-Ribulose5-phosphate → Formate + 3-4-dihydroxy-2-butanone4-phosphate + H+ | cytosol | 4.1.99.12 | UEA27468.1 | -
5-amino-6-(D-ribitylamino)uracil butanedionetransferase | 4--1-D-Ribitylamino-5-aminouracil + 3-4-dihydroxy-2-butanone4-phosphate → 6-7-Dimethyl-8--1-D-ribityllumazine + 2 H2O + Phosphate + H+ | cytosol | 2.5.1.78 | UEA27467.1 | -
6,7-Dimethyl-8-(1-D-ribityl)lumazine:6,7-dimethyl-8-(1-D-ribityl)lumazine 2,3-butanediyltransferase | H+ + 2 6-7-Dimethyl-8--1-D-ribityllumazine → Riboflavin + 4--1-D-Ribitylamino-5-aminouracil | cytosol | 2.5.1.9 | UEA27469.1 | -
ATP:riboflavin 5'-phosphotransferase | Riboflavin + ATP → FMN + ADP + H+ | cytosol | 2.7.1.26 | UEA29817.1 | -
ATP:FMN adenylyltransferase | ATP + FMN → PPi + FAD | cytosol | 2.7.7.2 | UEA29817.1 | -
GTP 7,8-8,9-dihydrolase (diphosphate-forming) | 3 H2O + GTP → 2,5-Diamino-6-(5'-phosphoribosylamino)-4-pyrimidineone + PPi + Formate + 3 H+ | cytosol | 3.5.4.25 | UEA27468.1 | -
2,5-Diamino-6-hydroxy-4-(5-phosphoribosylamino)-pyrimidine 2-aminohydrolase | H2O + H+ + 2,5-Diamino-6-(5'-phosphoribosylamino)-4-pyrimidineone → 5-Amino-6--5-phosphoribosylaminouracil + NH3 | cytosol | 3.5.4.26 | UEA27470.1 | -
5-amino-6-(5-phosphoribitylamino)uracil:NADP+ 1'-oxidoreductase | 5-Amino-6--5-phosphoribitylaminouracil + NADP ⇌ NADPH + H+ + 5-Amino-6--5-phosphoribosylaminouracil | cytosol | 1.1.1.193 | UEA27470.1 | -
2,5-diamino-6-ribitylamino-4(3H)-pyrimidinone 5'-phosphate deaminase | 2,5-diamino-6-ribitylamino-4(3H)-pyrimidinone 5'-phosphate + H2O + H+ → NH3 + 5-Amino-6--5-phosphoribitylaminouracil | cytosol | 3.5.4.- | UEA27470.1 | -